One subsystem of iEcun (maureencarey/paradigm), a genome-scale metabolic model of an organism or community that the file does not name: 4 reactions and 2 genes.
The model file names no subsystems; reactions are grouped by the subsystem or pathway that their identifiers have in BiGG, VMH, KEGG or MetaCyc, so a group may be only a fragment of its pathway.

reaction | equation | compartment | EC | gene rule | PMID
Hydroxymethylglutaryl CoA reductase | CoA + R Mevalonate + 2 NADP+ => 2 H+ + Hydroxymethylglutaryl CoA C27H39N7O20P3S + 2 NADPH | cytoplasm | 1.1.1.34 | - | -
Mevalonate kinase  atp | ATP + R Mevalonate => R 5 Phosphomevalonate + ADP + H+ | cytoplasm | 2.7.1.36 | ECU09_1780 | -
Phosphomevalonate kinase | R 5 Phosphomevalonate + ATP => R 5 Diphosphomevalonate + ADP | cytoplasm | 2.7.4.2 | ECU10_1510 | -
Diphosphomevalonate decarboxylase | R 5 Diphosphomevalonate + ATP => ADP + CO2 + Isopentenyl diphosphate + Phosphate | cytoplasm | 4.1.1.33 | - | -

Genes: ECU09_1780, ECU10_1510

Subsystem: Sterol Biosynthesis